Drug metabolism in Staphylococcus aureus M0427
Subsystem of AGORA2 Staphylococcus aureus M0427, a genome-scale metabolic model of Staphylococcus aureus M0427, version 2.01. It holds 7 reactions and 4 genes.

- 5-Aminosalicylic Acid (Mesalamine) [extracellular space] + Acetyl-CoA [cytosol] => N-Acetyl-5-Aminosalicylic Acid [extracellular space] + CoA [cytosol]. 5-aminosalicylic acid acetylation, encoded by 1157029.3.2558_49.peg.
- O2 [extracellular space] + R788 (Fostamatinib) [extracellular space] => CO2 [extracellular space] + H+ [cytosol] + phosphate [cytosol] + R406 [extracellular space]. Glycerone Phosphate Phosphohydrolase (Fostamatinib), encoded by 1157029.3.2487.peg.
- Chloramphenicol + H+ + NADPH <=> H2O + NADP+ + Nitrosochloramphenicol in the cytosol. Chloramphenicol Microbiota nitroreduction, encoded by 1157029.3.2381.peg.
- Clonazepam + 3 H+ + 3 NADPH <=> 7-Aminoclonazepam + 2 H2O + 3 NADP+ in the cytosol. Clonazepam Microbiota nitroreduction, encoded by 1157029.3.2381.peg.
- Gemcitabine + H2O + H+ => 2,2-Difluorodeoxyuridine + Ammonium in the cytosol. Cytidine Deaminase (Gemcitabine), encoded by 1157029.3.1455.peg.
- Acetyl-CoA [cytosol] + Isoniazid [extracellular space] <=> N-Acetylisoniazid [extracellular space] + CoA [cytosol]. 5-aminosalicylic acid acetylation, encoded by 1157029.3.2558_49.peg.
- 3 H+ + 3 NADPH + Nitrazepam, Benzalin, Neozepam <=> 7-Amino Nitrozepam + 2 H2O + 3 NADP+ in the cytosol. Nitrazepam Microbiota nitroreduction, encoded by 1157029.3.2381.peg.

Genes: 1157029.3.2558_49.peg, 1157029.3.2487.peg, 1157029.3.2381.peg, 1157029.3.1455.peg